One subsystem of lane122s000607_bin.3.o (franciscozorrilla/soil_auxo), a genome-scale metabolic model of an organism or community that the file does not name: 18 reactions and 10 genes.
The model file names no subsystems; reactions are grouped by the subsystem or pathway that their identifiers have in BiGG, VMH, KEGG or MetaCyc, so a group may be only a fragment of its pathway.

- Acetaldehyde [extracellular space] <=> Acetaldehyde [cytosol]. Acetaldehyde reversible transport, spontaneous (no gene).
- N-Acetyl-L-glutamate [cytosol] <=> N-Acetyl-L-glutamate [extracellular space]. Transport of N-Acetyl-L-Glutamate, Diffusion, no gene assigned.
- Benzoate [extracellular space] <=> Benzoate [cytosol]. Benzoate transport (diffusion), spontaneous (no gene).
- CO2 [extracellular space] <=> CO2 [cytosol]. CO2 transporter via diffusion, spontaneous (no gene).
- ATP [cytosol] + Deoxyribose [extracellular space] + H2O [cytosol] => ADP [cytosol] + Deoxyribose [cytosol] + H+ [cytosol] + Phosphate [cytosol]. Deoxyribose transport via ABC system, encoded by k141_157775_flag_1_multi_2_0000_len_2132_1 and k141_349800_flag_1_multi_2_0000_len_1876_1.
- Ethanolamine [extracellular space] <=> Ethanolamine [cytosol]. Ethanolamine transport via diffusion  extracellular, no gene assigned.
- Glycolaldehyde [extracellular space] <=> Glycolaldehyde [cytosol]. Glycoaldehydye reversible transport, no gene assigned.
- Glyoxylate [cytosol] <=> Glyoxylate [extracellular space]. Glyoxylate transport, no gene assigned.
- D-Glyceraldehyde [extracellular space] <=> D-Glyceraldehyde [cytosol]. Glyceraldehyde facilitated diffusion, encoded by k141_632669_flag_1_multi_2_0000_len_1549_3.
- Glycerol [cytosol] <=> Glycerol [extracellular space]. Glycerol transport via channel, encoded by k141_632669_flag_1_multi_2_0000_len_1549_3.
- H2O [extracellular space] <=> H2O [cytosol]. H2O transport via diffusion, spontaneous (no gene).
- H+ [extracellular space] + Potassium [extracellular space] => H+ [cytosol] + Potassium [cytosol]. Potassium reversible transport  via proton symport, encoded by k141_438436_flag_1_multi_2_0000_len_5341_5 or k141_540539_flag_1_multi_3_0000_len_8549_4.
- H+ [extracellular space] + Lactose [extracellular space] => H+ [cytosol] + Lactose [cytosol]. Lactose transport via proton symport, no gene assigned.
- H+ [extracellular space] + Sodium [cytosol] => H+ [cytosol] + Sodium [extracellular space]. Sodium proton antiporter  HNA is 11, encoded by k141_406258_flag_1_multi_2_0000_len_7586_2 or k141_540539_flag_1_multi_3_0000_len_8549_5.
- Ammonium [extracellular space] <=> Ammonium [cytosol]. Ammonia reversible transport, encoded by k141_557944_flag_1_multi_3_0000_len_2071_1.
- H+ [extracellular space] + Phosphate [extracellular space] => H+ [cytosol] + Phosphate [cytosol]. Phosphate reversible transport via symport, encoded by k141_328229_flag_1_multi_3_0000_len_4249_1.
- H+ [extracellular space] + Spermidine [cytosol] => H+ [cytosol] + Spermidine [extracellular space]. Spermidine transport in via proton antiport, encoded by k141_528920_flag_1_multi_3_0000_len_5691_4.
- Urea [extracellular space] <=> Urea [cytosol]. Urea transport via facilitate diffusion, encoded by k141_632669_flag_1_multi_2_0000_len_1549_3.

Genes: k141_157775_flag_1_multi_2_0000_len_2132_1, k141_349800_flag_1_multi_2_0000_len_1876_1, k141_632669_flag_1_multi_2_0000_len_1549_3, k141_438436_flag_1_multi_2_0000_len_5341_5, k141_540539_flag_1_multi_3_0000_len_8549_4, k141_406258_flag_1_multi_2_0000_len_7586_2, k141_540539_flag_1_multi_3_0000_len_8549_5, k141_557944_flag_1_multi_3_0000_len_2071_1, k141_328229_flag_1_multi_3_0000_len_4249_1, k141_528920_flag_1_multi_3_0000_len_5691_4

Subsystem: Transport, extracellular